Tyrosine metabolism in Mycobacterium gordonae
Subsystem of 1778.48 (emmamglass/ProbioticsAndWomensHealth), a genome-scale metabolic model of Mycobacterium gordonae. It holds 31 reactions and 33 genes.
The model file names no subsystems; reactions are grouped by the subsystem or pathway that their identifiers have in BiGG, VMH, KEGG or MetaCyc, so a group may be only a fragment of its pathway.
Gene identifiers with a prefix, such as mshg:MSG_01381, appear to be sequence matches in KEGG and can belong to other species.

reaction | equation | compartment | EC | gene rule | PMID
Homogentisate 1,2-dioxygenase | Homogentisate + O2 → 4-Maleylacetoacetate + H+ | cytosol | 1.13.11.5 | mshg:MSG_01381 | -
3-Maleylpyruvate cis-trans-isomerase | Maleylpyruvate ⇌ 3-Fumarylpyruvate | cytosol | 5.2.1.2, 5.2.1.4 | orn:DV701_12590 or sbh:SBI_01082 | -
3-Fumarylpyruvate Fumarylhydrolase | 3-Fumarylpyruvate + H2O → Pyruvate + H+ + Fumarate | cytosol | 3.7.1.-, 3.7.1.20, 3.7.1.5 | fal:FRAAL6170 | -
rxn01203 | Pyruvate + 4-Oxobutanoate ⇌ 2,4-Dihydroxyhept-2-enedioate | cytosol | 4.1.2.- | mao:MAP4_0181 or mid:MIP_02720 | -
5-Oxopent-3-ene-1,2,5-tricarboxylate carboxy-lyase | 5-Carboxy-2-oxohept-3-enedioate + H+ → 2-Hydroxyhepta-2,4-dienedioate + CO2 | cytosol | 4.1.1.68 | sti:Sthe_2803 | -
rxn02885 | 2-Oxohept-3-enedioate ⇌ 2-Hydroxyhepta-2,4-dienedioate | cytosol | 5.3.2.M1, 5.3.3.- | sti:Sthe_2803 | -
Adrenaline Oxidase | L-Adrenaline + H2O + O2 → H2O2 + Methanamine + 3,4-Dihydroxymandelaldehyde | cytosol | 1.4.3.4 | mcx:BN42_41214 or miz:BAB75_02210 or mia:OCU_11590 | -
3,4-Dihydroxyphenylglycolaldehyde Reductase | 3,4-Dihydroxymandelaldehyde + NADH + H+ ⇌ 3,4-Dihydroxyphenylethyleneglycol + NAD | cytosol | 1.1.1.1 | mid:MIP_03973 or esi:Exig_1536 or gjf:M493_14335 or bts:Btus_1061 or pact:CA264_20025 or bpe:BP0777 or myo:OEM_49560 or pca:Pcar_2506 or mchi:AN480_23350 or nfa:NFA_35620 or paj:PAJ_1939 or toy:FO059_07865 or mthn:4412656_03991 or mdx:BTO20_12475 or gpo:GPOL_c28920 or msa:Mycsm_01089 or rer:RER_36780 or laj:A0128_04240 or gta:BCM27_04540 or mfj:MFLOJ_41770 | -
S-Adenosyl-L-methionine:catechol O-methyltransferase | S-Adenosyl-L-methionine + 3,4-Dihydroxyphenylethyleneglycol ⇌ 3-Methoxy-4-hydroxyphenylethyleneglycol + S-Adenosyl-homocysteine + H+ | cytosol | 2.1.1.6 | mmal:CKJ54_13315 | -
Adrenaline O-Methyltransferase | S-Adenosyl-L-methionine + L-Adrenaline ⇌ S-Adenosyl-homocysteine + H+ + L-Metanephrine | cytosol | 2.1.1.6 | mmal:CKJ54_13315 | -
S-Adenosyl-L-methionine:catechol O-methyltransferase | Dihydroxymandelic acid + S-Adenosyl-L-methionine ⇌ Vanillylmandelic acid + S-Adenosyl-homocysteine + H+ | cytosol | 2.1.1.6 | mmal:CKJ54_13315 | -
RXN6666-7 | S-Adenosyl-L-methionine + Dopamine ⇌ S-Adenosyl-homocysteine + H+ + 3-Methoxytyramine | cytosol | 2.1.1.6 | mmal:CKJ54_13315 | -
S-Adenosyl-L-methionine:catechol O-methyltransferase | Homoprotocatechuate + S-Adenosyl-L-methionine ⇌ Homovanillate + S-Adenosyl-homocysteine + H+ | cytosol | 2.1.1.25, 2.1.1.6 | mmal:CKJ54_13315 | -
Noradrenaline O-Methyltransferase | S-Adenosyl-L-methionine + Arterenol ⇌ S-Adenosyl-homocysteine + H+ + L-Normetanephrine | cytosol | 2.1.1.6 | mmal:CKJ54_13315 | -
Normetanephrine Oxidase | L-Normetanephrine + H2O + O2 → 3-Methoxy-4-hydroxyphenylglycolaldehyde + NH3 + H2O2 | cytosol | 1.4.3.4 | mcx:BN42_41214 or miz:BAB75_02210 or mia:OCU_11590 | -
3-Methoxy-4-hydroxyphenylglycolaldehyde:NADP+ oxidoreductase | H2O + NADP + 3-Methoxy-4-hydroxyphenylglycolaldehyde ⇌ NADPH + 2 H+ + Vanillylmandelic acid | cytosol | 1.2.1.5 | rhb:NY08_3164 | -
3-Methoxy-4-hydroxyphenylglycolaldehyde:NAD+ oxidoreductase | 3-Methoxy-4-hydroxyphenylglycolaldehyde + H2O + NAD ⇌ NADH + 2 H+ + Vanillylmandelic acid | cytosol | 1.2.1.3, 1.2.1.5 | rhb:NY08_3164 | -
3-Methoxy-4-hydroxyphenylacetaldehyde:NAD+ oxidoreductase | 3-Methoxy-4-hydroxyphenylacetaldehyde + H2O + NAD ⇌ NADH + 2 H+ + Homovanillate | cytosol | 1.2.1.5 | rhb:NY08_3164 | -
3-Methoxy-4-hydroxyphenylacetaldehyde:NADP+ oxidoreductase | H2O + NADP + 3-Methoxy-4-hydroxyphenylacetaldehyde ⇌ NADPH + 2 H+ + Homovanillate | cytosol | 1.2.1.5 | rhb:NY08_3164 | -
3-Methoxytyramine:Oxygen Oxidoreductase (Deaminating) (Copper-Containing) | 3-Methoxytyramine + H2O + O2 → 3-Methoxy-4-hydroxyphenylacetaldehyde + NH3 + H2O2 | cytosol | 1.4.3.4 | mcx:BN42_41214 or miz:BAB75_02210 or mia:OCU_11590 | -
Metanephrine Oxidase | L-Metanephrine + H2O + O2 → H2O2 + Methanamine + 3-Methoxy-4-hydroxyphenylglycolaldehyde | cytosol | 1.4.3.4 | mcx:BN42_41214 or miz:BAB75_02210 or mia:OCU_11590 | -
3,4-Dihydroxyphenylglycolaldehyde Dehydrogenase | H2O + NAD + 3,4-Dihydroxymandelaldehyde ⇌ NADH + 2 H+ + Dihydroxymandelic acid | cytosol | 1.2.1.3, 1.2.1.5 | rhb:NY08_3164 | -
3,4-Dihydroxymandelaldehyde:NADP+ oxidoreductase | H2O + NADP + 3,4-Dihydroxymandelaldehyde ⇌ NADPH + 2 H+ + Dihydroxymandelic acid | cytosol | 1.2.1.5 | rhb:NY08_3164 | -
4-(2-Aminoethyl)-1,2-benzenediol:oxygen | Dopamine + H2O + O2 → Protocatechuatealdehyde + NH3 + H2O2 | cytosol | 1.4.3.21, 1.4.3.4, 1.4.3.6 | mcx:BN42_41214 or miz:BAB75_02210 or mia:OCU_11590 | -
3,4-Dihydroxyphenylacetaldehyde:NAD+ oxidoreductase | H2O + NAD + Protocatechuatealdehyde ⇌ NADH + 2 H+ + Homoprotocatechuate | cytosol | 1.2.1.29, 1.2.1.3, 1.2.1.5 | rhb:NY08_3164 | -
3,4-Dihydroxyphenylacetaldehyde:NADP+ oxidoreductase | H2O + NADP + Protocatechuatealdehyde ⇌ NADPH + 2 H+ + Homoprotocatechuate | cytosol | 1.2.1.5 | rhb:NY08_3164 | -
Tyramine:oxygen oxidoreductase(deaminating)(flavin-containing) | Tyramine + H2O + O2 → 4-Hydroxyphenylacetaldehyde + NH3 + H2O2 | cytosol | 1.4.3.21, 1.4.3.4, 1.4.3.6 | mcx:BN42_41214 or miz:BAB75_02210 or mia:OCU_11590 | -
4-Hydroxyphenylacetaldehyde:NADP+ oxidoreductase | H2O + NADP + 4-Hydroxyphenylacetaldehyde ⇌ NADPH + 2 H+ + 4-Hydroxyphenylacetate | cytosol | 1.2.1.5 | rhb:NY08_3164 | -
4-Hydroxyphenylacetaldehyde:NAD+ oxidoreductase | H2O + NAD + 4-Hydroxyphenylacetaldehyde ⇌ NADH + 2 H+ + 4-Hydroxyphenylacetate | cytosol | 1.2.1.29, 1.2.1.5, 1.2.1.53 | rhb:NY08_3164 | -
Noradrenaline Oxidase | Arterenol + H2O + O2 → NH3 + H2O2 + 3,4-Dihydroxymandelaldehyde | cytosol | 1.4.3.4 | mcx:BN42_41214 or miz:BAB75_02210 or mia:OCU_11590 | -
3,4-Dihydroxy-L-Phenylalanine:Oxygen 4,5-Oxidoreductase (Recyclizing) | L-Dopa + O2 → 4-(L-Alanin-3-yl)-2-hydroxy-cis,cis-muconate 6-semialdehyde + H+ | cytosol | 1.13.11.-, 1.13.11.29 | mtv:RVBD_0781 | -